A KEGG organism pathway
Organism: Marinomonas sp. THO17 (Prokaryotes > Bacteria > other Gammaproteobacteria > Marinomonas)
The steps and any description are KEGG's general ones. This genome's genes are matched to them by orthology.
Only part of this genome's gene assignments is listed here.

[Reactions]
  D-Xylulose <=> D-Xylulose 5-phosphate. ATP + D-Xylulose <=> ADP + D-Xylulose 5-phosphate (R01639, EC 2.7.1.17). Catalysed by xylulokinase: xylB (THO17_01260).
  D-Glucose 1-phosphate => UDP-glucose. UTP + D-Glucose 1-phosphate <=> Diphosphate + UDP-glucose (R00289, EC 2.7.7.9). Catalysed by UTP--glucose-1-phosphate uridylyltransferase: galU (THO17_15520).
  L-Xylulose <=> L-Lyxose (R01906, EC 5.3.1.-). Catalysed by L-rhamnose isomerase / sugar isomerase: rhaI (THO17_18260).
  D-Xylose <=> D-Xylulose (R01432, EC 5.3.1.5). Catalysed by xylose isomerase: xylA (THO17_01280).
  Pectate => 4-(4-Deoxy-alpha-D-gluc-4-enuronosyl)-D-galacturonate. Pectate <=> 4-(4-Deoxy-alpha-D-gluc-4-enuronosyl)-D-galacturonate + Pectate (R02361, EC 4.2.2.2). Catalysed by pectate lyase: THO17_22070.
  4-(4-Deoxy-alpha-D-gluc-4-enuronosyl)-D-galacturonate => 5-Dehydro-4-deoxy-D-glucuronate. 4-(4-Deoxy-alpha-D-gluc-4-enuronosyl)-D-galacturonate <=> 2 5-Dehydro-4-deoxy-D-glucuronate (R04382, EC 4.2.2.6). Catalysed by oligogalacturonide lyase: ogl (THO17_18310).
  Digalacturonate => 4-Deoxy-L-threo-hex-4-enopyranuronate. Digalacturonate <=> 4-Deoxy-L-threo-hex-4-enopyranuronate + D-Galacturonate (R13198, EC 4.2.2.6). Catalysed by oligogalacturonide lyase: ogl.
  2-Dehydro-3-deoxy-D-gluconate <=> (4S)-4,6-Dihydroxy-2,5-dioxohexanoate. 2-Dehydro-3-deoxy-D-gluconate + NAD+ <=> (4S)-4,6-Dihydroxy-2,5-dioxohexanoate + NADH + H+ (R01542, EC 1.1.1.127). Catalysed by 2-dehydro-3-deoxy-D-gluconate 5-dehydrogenase: kduD (THO17_29110).
  D-Ribulose 5-phosphate <=> D-Xylulose 5-phosphate (R01529, EC 5.1.3.1). Catalysed by ribulose-phosphate 3-epimerase: rpe (THO17_29940).
  D-Arabitol <=> D-Xylulose. D-Arabitol + NAD+ <=> D-Xylulose + NADH + H+ (R05604, EC 1.1.1.11). Catalysed by D-arabinitol 4-dehydrogenase: THO17_30730.

This pathway is Pentose and glucuronate interconversions - Marinomonas sp. THO17.
KEGG pathway math00040
Class: Metabolism > Carbohydrate metabolism
